AA5 (Toepfer-Lab/C7-maize-syncom), a genome-scale metabolic model of an organism or community that the file does not name: subsystems with one or two reactions
The model file names no subsystems; reactions are grouped by the subsystem or pathway that their identifiers have in BiGG, VMH, KEGG or MetaCyc, so a group may be only a fragment of its pathway.

Alternate Carbon
- H+ + L-Lactaldehyde + NADPH ⇌ 1,3-Propanediol + NADP+ in the cytosol. 1,3-propanediol dehydrogenase, encoded by WP_079241181.1.
- D-Mannose ⇌ D-Glucose in the cytosol. Manose epimerase, no gene assigned.

Pantothenate and CoA biosynthesis
- 2-Dehydropantoate ⇌ 3-Methyl-2-oxobutanoate + Formaldehyde in the cytosol. 2-dehydropantoate formaldehyde-lyase (3-methyl-2-oxobutanoate-forming) (EC 2.1.2.11, 4.1.2.12), encoded by WP_079243483.1.
- Beta-Alanine + ATP + (R)-Pantoate → AMP + H+ + (R)-Pantothenate + Diphosphate in the cytosol. Pantoate---beta-alanine ligase (EC 6.3.2.1), encoded by WP_079240561.1.

Ubiquinone and other terpenoid-quinone biosynthesis
- 2-Oxoglutarate + H+ + Isochorismate ⇌ 2-Succinyl-6-hydroxy-2,4-cyclohexadiene-1-carboxylate + CO2 + Pyruvate in the cytosol. 2 succinyl 6 hydroxy 2 4 cyclohexadiene 1 carboxylate synthase (EC 2.2.1.9, 2.5.1.64, 4.1.1.71, 4.1.3.-, 4.2.99.20), encoded by WP_079243571.1.

Nucleotides and nucleic acids
- Guanosine 3 phosphate + H2O ⇌ Guanosine + Phosphate in the cytosol. 3  nucleotidase  guanosine 3  phosphate (EC 3.1.3.6), encoded by WP_079240537.1.
- ATP + Deoxycytidine → ADP + DCMP + H+ in the cytosol. Deoxycytidine kinase (EC 2.7.1.145, 2.7.1.213, 2.7.1.74), encoded by WP_002977952.1 or WP_034697618.1.

Benzoate degradation
- CoA + 3-Oxoadipyl-CoA → Acetyl-CoA + Succinyl-CoA in the cytosol. 3-oxoadipyl-CoA thiolase (EC 2.3.1.16, 2.3.1.174), encoded by WP_079240352.1.
- 4-Carboxymuconolactone + H+ → 5-Oxo-4,5-dihydrofuran-2-acetate + CO2 in the cytosol. 4 carboxymuconolactone decarboxylase (EC 4.1.1.44), encoded by WP_079240849.1.

Urea cycle and metabolism of amino groups
- 4-Aminobutanal + H2O + NADP+ ⇌ 4-Aminobutanoate + 2 H+ + NADPH in the cytosol. 4-Aminobutyraldehyde:NAD+ oxidoreductase (EC 1.2.1.3), encoded by WP_079241364.1 or WP_079242775.1.

Aromatic Acid Breakdown
- 4-Hydroxyphenylacetaldehyde + H2O + NAD+ ⇌ 4-Hydroxyphenylacetate + 2 H+ + NADH in the cytosol. Aldehyde dehydrogenase  4 hydroxyphenylacetaldehyde  NAD (EC 1.2.1.53), encoded by WP_079241879.1.

Cofactor and Prosthetic Group Biosynthesis, Thiamine Metabolism
- 4-Hydroxy-benzyl alcohol + NAD+ ⇌ 4-Hydroxybenzaldehyde + H+ + NADH in the cytosol. 4 hydroxy benzyl alcohol dehydrogenase, no gene assigned.

Alternate Carbon, Ascorbate and Aldarate Metabolism
- 5-Dehydro-4-deoxy-D-glucarate + H+ → 2 5 Dioxopentanoate + CO2 + H2O in the cytosol. 5 dehydro 4 deoxyglucarate dehydratase   decarboxylating, no gene assigned.
- 2 5 Dioxopentanoate + H2O + NADP+ ⇌ 2-Oxoglutarate + 2 H+ + NADPH in the cytosol. Ketoglutarate semialdehyde dehydrogenase, encoded by WP_079241726.1.

Alternate Carbon and Nitrogen source, Ectoine Metabolism
- L Ectoine + H2O → N alpha AcetylL 2 4 diaminobutyrate in the cytosol. Ectoine hydrolase, no gene assigned.
- N alpha AcetylL 2 4 diaminobutyrate + H2O → L-2,4-Diaminobutanoate + Acetate + H+ in the cytosol. N acetyl diamonbutyric acid acylase, no gene assigned.

Vitamins and Cofactor Biosynthesis
- CoA + H2O → 2 H+ + Pantetheine 4'-phosphate + Adenosine 3',5'-bisphosphate in the cytosol. Acyl Carrier Protein Synthase (EC 3.6.1.-), encoded by WP_079240671.1.
- D-4'-Phosphopantothenate + CTP + L-Cysteine → N-((R)-4-Phosphopantothenoyl)-L-cysteine + CDP + H+ + Phosphate in the cytosol. Phosphopantothenate-cysteine ligase (EC 6.3.2.5), encoded by WP_079243536.1.

Vitamins & Cofactor Biosynthesis
- Acyl carrier protein + H2O → Apoprotein + 2 H+ + Pantetheine 4'-phosphate in the cytosol. [acyl-carrier-protein] phosphodiesterase (EC 3.1.4.14), encoded by WP_079242005.1.

Alternate Carbon, Butanediol Metabolism
- R Acetoin + CoA + NAD+ → Acetaldehyde + Acetyl-CoA + H+ + NADH in the cytosol. Acetoin dehydrogenase, encoded by WP_079242472.1.

Nucleotides
- DAMP + DATP ⇌ 2 DADP in the cytosol. Adenylate kinase (d form), encoded by WP_079240761.1.
- ATP + H+ + Sulfate → Adenosine 5'-phosphosulfate + Diphosphate in the cytosol. Sulfate adenylyltransferase (EC 2.7.7.4), encoded by WP_079241733.1 and WP_079241734.1.

Coenzymes and prosthetic groups
- 5-amino-1-(5-phospho-D-ribosyl)imidazole + H2O → 4-Amino-5-hydroxymethyl-2-methylpyrimidine + Glycolaldehyde + 0.5 O2 + Phosphate in the cytosol. 4 amino 5 hydroxymethyl 2 methylpyrimidine synthetase, encoded by WP_079243480.1.

Purine metabolism (De novo)
- 5-amino-1-(5-phospho-D-ribosyl)imidazole + ATP + CO2 + H2O → 5-amino-1-(5-phospho-D-ribosyl)imidazole-4-carboxylate + ADP + 2 H+ + Phosphate in the cytosol. Phosphoribosylaminoimidazole carboxylase  ATP dependent, encoded by WP_034699885.1.

IMP Biosynthesis
- 5-amino-1-(5-phospho-D-ribosyl)imidazole + CO2 ⇌ 5-amino-1-(5-phospho-D-ribosyl)imidazole-4-carboxylate + H+ in the cytosol. Phosphoribosylaminoimidazole carboxylase (EC 4.1.1.21), encoded by WP_079241678.1 or (WP_034699885.1 and WP_079241891.1) or (WP_034699885.1 and WP_079242677.1).

Glycerolipid metabolism
- D-Glyceraldehyde + H+ + NADPH ⇌ Glycerol + NADP+ in the cytosol. Alcohol dehydrogenase  glycerol  NADP (EC 1.1.1.2, 1.1.1.21, 1.1.1.372, 1.1.1.72), encoded by WP_079240657.1.
- D-Glyceraldehyde + H2O + NAD+ → (R)-Glycerate + 2 H+ + NADH in the cytosol. D-Glyceraldehyde dehydrogenase (EC 1.2.1.3), encoded by WP_079241364.1 or WP_079241879.1 or WP_079242775.1.

Alanine, aspartate and glutamate metabolism
- Acetamide + H2O → Acetate + Ammonium in the cytosol. Acetamidase (EC 3.5.1.4), encoded by WP_079241174.1.

Phenylalanine, tyrosine and tryptophan biosynthesis
- Chorismate + Ammonium → Anthranilate + H2O + H+ + Pyruvate in the cytosol. Anthranilate synthase 2 (EC 4.1.3.27), encoded by WP_079241105.1 and WP_079241106.1.

Pentose and glucuronate interconversions
- L-Arabinose + H+ + NADPH → L Arabinitol + NADP+ in the cytosol. Arabinose reductase (EC 1.1.1.2, 1.1.1.21), encoded by WP_079240665.1.

Urea cycle/amino group metabolism
- L-Arginine + H2O → Ornithine + Urea in the cytosol. Arginase (EC 3.5.3.1), encoded by WP_079241909.1.

Nicotinate and nicotinamide metabolism
- L-Aspartate + NAD+ → 2 H+ + Iminoaspartate + NADH in the cytosol. L-aspartate oxidase (EC 1.4.1.21), encoded by WP_079240120.1.
- H+ + Nicotinate + 5-Phospho-alpha-D-ribose 1-diphosphate ⇌ Nicotinate D-ribonucleotide + Diphosphate in the cytosol. NAPRTase (rev) (EC 2.4.2.11), encoded by WP_034694646.1.

arsenate detoxification II
- Arsenate + Reduced thioredoxin + 2 H+ → Arsenite + H2O + Oxidized thioredoxin in the cytosol. Arsenate reductase (thioredoxin) (EC 1.20.4.1, 1.20.4.4), encoded by WP_079241266.1.

Cell Envelope Biosynthesis, Cellulose Metabolism
- Cellobiose + H2O → 2 D-Glucose in the periplasm. Beta glucosidase  periplasmic, encoded by WP_079242221.1.

ROS Detoxification
- 2 Hydrogen peroxide → 2 H2O + O2 in the cytosol. Catalase (EC 1.11.1.21, 1.11.1.6), encoded by WP_079243052.1 or WP_079244005.1 or WP_185116993.1.
- 2 H+ + 2 Superoxide anion → Hydrogen peroxide + O2 in the cytosol. Superoxide dismutase (EC 1.15.1.1), encoded by WP_034691558.1 or WP_062672846.1 or WP_079240196.1 or WP_079241321.1.

Carbon metabolism
- Carbon monoxide + 2 Oxidized ferredoxin + H2O ⇌ CO2 + 2 Reduced ferredoxin + 2 H+ in the cytosol. MNXR26399, no gene assigned.

Sulfite metabolism
- Hydrogen cyanide + Thiosulfate → H+ + Sulfite + Thiocyanate in the cytosol. Cyanide sulfurtransferase (EC 2.8.1.1), encoded by WP_079243763.1.
- Mercaptopyruvate + Sulfite → Pyruvate + Thiosulfate in the cytosol. 3-Mercaptopyruvate:Cyanide Sulfurtransferase, no gene assigned.

Membrane bioenergetics
- 2 H+ [cytosol] + Menaquinol 7 [cytosol] + 0.5 O2 [cytosol] → H2O [cytosol] + 2 H+ [extracellular space] + Menaquinone 7 [cytosol]. Menaquinol oxidase  71 protons, encoded by WP_034695999.1 or WP_079241113.1.

Glyoxylate and dicarboxylate metabolism
- 4 Hydroxy 2 oxoglutarate ⇌ Glyoxylate + Pyruvate in the cytosol. 2-dehydro-3-deoxy-phosphogluconate aldolase (EC 4.1.3.16, 4.1.3.42), encoded by WP_079241501.1.
- (R)-3-Hydroxybutyryl-CoA ⇌ Crotonoyl-CoA + H2O in the cytosol. (3R)-3-Hydroxybutanoyl-CoA hydro-lyase (EC 4.2.1.55), encoded by WP_079240728.1 or WP_079240854.1.

Fatty acid biosynthesis
- 2 H+ + 2 NADPH + 2 O2 + Phosphatidylglycerol (dihexadecanoyl, n-C16:0) → 4 H2O + 2 NADP+ + Phosphatidylglycerol (dihexadec-9-enoyl, n-C16:1) in the cytosol. PG160 desaturase  pg C160  pg C161d9, no gene assigned.

Phenylacetyl-CoA pathway
- 1,2-Dihydroxy-1,2-dihydrophenylacetyl-CoA + CoA + 2 H2O → (3S)-3-Hydroxyadipyl-CoA + Acetyl-CoA + Hydrogen + H+ in the cytosol. 1,2-Dihydroxy-1,2-dihydrophenylacetyl-CoA Hydratase/Isomerase/Ketothiolase complex, encoded by WP_079240349.1 and WP_079240352.1 and WP_079240354.1.
- (3S)-3-Hydroxyadipyl-CoA → Hydrogen + 3-Oxoadipyl-CoA in the cytosol. 3-hydroxyadipyl-CoA dehydrogenase, encoded by WP_079240350.1.

Alternate Carbon and Nitrogen source, D Amino acids Metabolism
- L-Cysteine ⇌ D-Cysteine in the cytosol. Cysteine racemase, no gene assigned.

Pyrimidine catabolism
- 5,6-dihydrouracil + NADP+ ⇌ H+ + NADPH + Uracil in the cytosol. Dihydrouracil dehydrogenase (NADP) (EC 1.3.1.2), no gene assigned.

Carbohydrates and related molecules
- Formamide + H2O → Formate + Ammonium in the cytosol. FORAMD (EC 3.5.1.49), no gene assigned.
- 2-Inosose + ATP → ADP + Dihydroxyacetone phosphate + 2 H+ + Malonate semialdehyde in the cytosol. Inositol catabolic reactions  lumped, no gene assigned.

Glycolysis
- D-Gluconate [periplasm] + Ubiquinone-8 [cytosol] ⇌ 2-Dehydro-D-gluconate [periplasm] + Ubiquinol-8 [cytosol]. Gluconate 2 dehydrogenase  periplasm, encoded by WP_079242009.1.

Glucan Metabolism
- Beta-1,3/1,4-glucan (Barley, n=4, Glc beta1->3,4 Glc) + 3 H2O → 4 D-Glucose in the cytosol. Glucan hydrolysis by beta-1,4- and beta-1,3 glucosidase, encoded by WP_079241422.1 or WP_079242384.1 or WP_409993851.1.
- Beta-1,3/1,4-glucan (Barley, n=6, Glc beta1->3,4 Glc) + 5 H2O → 6 D-Glucose in the cytosol. Glucan hydrolysis by beta-1,4- and beta-1,3 glucosidase, encoded by WP_079241422.1 or WP_079242384.1 or WP_409993851.1.

Amino acid metabolism: Alanine, Aspartate and Glutamate metabolism
- 2-Oxoglutarate + 2 Reduced ferredoxin + L-Glutamine + 2 H+ → 2 Oxidized ferredoxin + 2 L-Glutamate in the cytosol. Glutamate synthase (ferredoxin), encoded by WP_079240558.1.

Alternate Carbon and Nitrogen source, Dipeptide Metabolism
- Glycylglycine + H2O → 2 Glycine in the cytosol. Hydrolysis of glycylycine for uptake, encoded by WP_079241890.1.

Glutathione metabolism
- 2 Reduced glutathione + Hydrogen peroxide → Oxidized glutathione + 2 H2O in the cytosol. Glutathione peridoxase (EC 1.11.1.9), encoded by WP_034698496.1 or WP_079241824.1 or WP_079241952.1 or WP_079243744.1.
- 5-Oxoproline + ATP + 2 H2O → ADP + L-Glutamate + H+ + Phosphate in the cytosol. 5-Oxoproline amidohydrolase (ATP-hydrolysing) (ir) (EC 3.5.2.9), no gene assigned.

Carbohydrate Metabolism
- Alpha D-glucose ⇌ D-Glucose in the cytosol. Aldose 1-epimerase (EC 5.1.3.3), encoded by WP_079242746.1.
- 2 H+ + NADH + O2 + Salicylate → Catechol + CO2 + H2O + NAD+ in the cytosol. Salicylate NADH oxygen oxidoreductase 1-hydroxylating, encoded by WP_079241805.1.

Cholesterol metabolism
- Acetoacetyl-CoA + Acetyl-CoA + H2O → CoA + H+ + Hydroxymethylglutaryl CoA in the cytosol. Hydroxymethylglutaryl CoA synthase (EC 2.3.3.10), encoded by WP_079242780.1.

Terpenoid backbone biosynthesis
- Hydroxymethylglutaryl CoA → Acetoacetate + Acetyl-CoA in the cytosol. Hydroxymethylglutaryl-CoA lyase (EC 4.1.3.4), encoded by WP_079243762.1.

Aromatic Compounds Degradation, Toluene Pathway
- 4-Hydroxy-2-oxohexanoic acid → Propanal + Pyruvate in the cytosol. 4-hydroxy-2-oxopentanoate aldolase(p-xylene) (EC 4.1.2.n4, 4.1.3.39, 4.1.3.43), no gene assigned.

Stickland Reaction
- (S)-3-Methyl-2-oxopentanoate + L-Glutamate ⇌ 2-Oxoglutarate + L-Isoleucine in the cytosol. Branched-chain-amino-acid transaminase, encoded by WP_079240965.1.
- (S)-3-Methyl-2-oxopentanoate + CoA + 4 H+ + NAD+ → CO2 + 2-methylbutanoyl-CoA + NADH in the cytosol. OIVD2E, no gene assigned.

Fatty acid elongation
- Acetyl-CoA + 20 H+ + 7 Malonyl CoA + 14 NADPH → 7 CO2 + 8 CoA + 6 H2O + Hexadecanoate (n-C16:0) + 14 NADP+ in the cytosol. B-ketoacyl synthetase (palmitate, n-C16:0) (EC 2.3.1.41, 2.3.1.85), encoded by (WP_079240071.1 and WP_079241540.1) or (WP_034694056.1 and WP_034697597.1 and WP_047435444.1 and WP_079240177.1) or (WP_034694056.1 and WP_047435444.1 and WP_079240148.1 and WP_079240177.1 and WP_079243942.1).

L-alpha-aminoadipic acid (L-AAA) biosynthesis
- 2-Oxoglutarate + L-Lysine ⇌ L 2 Aminoadipate 6 semialdehyde + L-Glutamate in the cytosol. R00457, encoded by WP_079241551.1.

Laminarine Metabolism
- H2O + Laminaribiose → 2 D-Glucose in the cytosol. Laminaribiase, encoded by WP_079242384.1 or WP_409993851.1.

Cofactor and Prosthetic Group Biosynthesis, Terpenoid backbone biosynthesis
- 2-C-methyl-D-erythritol 4-phosphate + CTP + H+ → 4-(cytidine 5'-diphospho)-2-C-methyl-D-erythritol + Diphosphate in the cytosol. 2-C-methyl-D-erythritol 4-phosphate cytidylyltransferase, no gene assigned.

Cysteine and methionine metabolism
- L-Methionine ⇌ D-Methionine in the cytosol. METRR, no gene assigned.

Inositol Metabolism
- CoA + Malonate semialdehyde + NAD+ → Acetyl-CoA + CO2 + NADH in the cytosol. Methylmalonate-semialdehyde dehydrogenase (malonic semialdehyde) (EC 1.2.1.18, 1.2.1.27), encoded by WP_079240732.1.

Respiratory chain
- H+ + Menaquinone 6 + NADPH → Menaquinol 6 + NADP+ in the cytosol. NADPHQR, encoded by WP_079240660.1.
- 3 H+ [cytosol] + Menaquinone 6 [cytosol] + NADPH [cytosol] → 2 H+ [extracellular space] + Menaquinol 6 [cytosol] + NADP+ [cytosol]. NDH 1, encoded by WP_079240446.1.

Channel-type facilitator
- Nitrite [cytosol] ⇌ Nitrite [extracellular space]. Nitrite transport, extracellular, no gene assigned.
- Zinc [extracellular space] → Zinc [cytosol]. Cation Diffusion Facilitator (Cdf) Tcdb:2.A.4.2.3, encoded by WP_079240116.1 or WP_079240694.1.

Other
- H+ + Ammonia ⇌ Ammonium in the cytosol. Ammomnium proton dissociation, spontaneous (no gene).

Biomass and maintenance functions
- ATP + H2O → ADP + H+ + Phosphate in the cytosol. Nucleoside-triphosphatase (ATP) (EC 3.6.1.15, 3.6.1.3, 3.6.1.5, 3.6.1.8, 3.6.3.1, 3.6.3.10, 3.6.3.11, 3.6.3.12, 3.6.3.14, 3.6.3.15, 3.6.3.16, 3.6.3.17, 3.6.3.18, 3.6.3.19, 3.6.3.2, 3.6.3.20, 3.6.3.21, 3.6.3.22, 3.6.3.23, 3.6.3.24, 3.6.3.25, 3.6.3.26, 3.6.3.27, 3.6.3.28, 3.6.3.29, 3.6.3.3, 3.6.3.30, 3.6.3.31, 3.6.3.32, 3.6.3.33, 3.6.3.34, 3.6.3.35, 3.6.3.36, 3.6.3.37, 3.6.3.38, 3.6.3.39, 3.6.3.4, 3.6.3.40, 3.6.3.41, 3.6.3.42, 3.6.3.43, 3.6.3.44, 3.6.3.46, 3.6.3.47, 3.6.3.48, 3.6.3.49, 3.6.3.5, 3.6.3.50, 3.6.3.51, 3.6.3.52, 3.6.3.53, 3.6.3.54, 3.6.3.6, 3.6.3.7, 3.6.3.8, 3.6.3.9, 3.6.4.1, 3.6.4.10, 3.6.4.11, 3.6.4.12, 3.6.4.13, 3.6.4.2, 3.6.4.3, 3.6.4.4, 3.6.4.5, 3.6.4.6, 3.6.4.7, 3.6.4.8, 3.6.4.9), encoded by WP_079241384.1 or WP_079242865.1.
- ATP + H2O → ADP + H+ + Phosphate in the cytosol. ATP maintenance requirement (EC 3.6.1.15, 3.6.1.3, 3.6.1.5), no gene assigned.

Nitrite metabolism
- Nitrate + Reduced thioredoxin → H2O + Nitrite + Oxidized thioredoxin in the cytosol. NTRARz, encoded by WP_034698496.1.

Lysine degradation
- 2 Oxoadipate + Lipoamide + H+ → S-Glutaryldihydrolipoamide + CO2 in the cytosol. OGDE1, encoded by WP_079241884.1.

aminophosphonate metabolism
- Phosphonoacetaldehyde + H2O → Acetaldehyde + Phosphate in the cytosol. Phosphonoacetaldehyde hydrolase (EC 3.11.1.1), encoded by WP_079244021.1.

Porphyrin and chlorophyll metabolism
- Dihydrosirohydrochlorin + NADP+ → H+ + NADPH + Sirohydrochlorin in the cytosol. PC2DHG, encoded by WP_079241737.1.

Gluconeogenesis
- H+ + Lipoamide + Pyruvate → S-Acetyldihydrolipoamide + CO2 in the cytosol. Pyruvate dehydrogenase (lipoamide) (EC 1.2.4.1), encoded by WP_079242400.1.
- S-Acetyldihydrolipoamide + CoA ⇌ Acetyl-CoA + Dihydrolipoamide in the cytosol. Pyruvate dehydrogenase (dihydrolipoamide) reversible (EC 2.3.1.12, 2.3.1.168), no gene assigned.

Vitamin B6 metabolism
- Pyridoxamine + Pyruvate ⇌ L-Alanine + Pyridoxal in the cytosol. Pyridoxamine-pyruvic transaminase, no gene assigned.
- O2 + Pyridoxine → Hydrogen peroxide + Pyridoxal in the cytosol. Pyridoxine oxidase (EC 1.1.3.12, 1.4.3.5), encoded by WP_034696874.1.

Pyruvate metabolism/TCA Reactions
- Bicarbonate + Phosphoenolpyruvate → Oxaloacetate + Phosphate in the cytosol. Phosphoenolpyruvate carboxylase, encoded by WP_079241186.1.

Phenylalanine metabolism
- Hydrogen + O2 + Phenylacetyl-CoA → 1,2-Dihydroxy-1,2-dihydrophenylacetyl-CoA in the cytosol. Phenylacetyl-CoA oxygenase/reductase, encoded by WP_034695794.1 and WP_034695796.1 and WP_079240346.1 and WP_079240348.1.
- O2 + Phenylpyruvate → 2-Hydroxyphenylacetate + CO2 in the cytosol. Phenylpyruvate:oxygen oxidoreductase (hydroxylating,decarboxylating) (EC 1.13.11.27), encoded by WP_062675378.1.

Aromatic Compounds Degradation, Homogentisate pathway
- O2 + L-Phenylalanine + Tetrahydromonapterin → Dihydromonapterin + H2O + L-Tyrosine in the cytosol. L Phenylalanine tetrahydrobiopterinoxygen oxidoreductase  Tetrahydromonapterin, no gene assigned.

CoA Biosynthesis
- D-4'-Phosphopantothenate + ATP + L-Cysteine → N-((R)-4-Phosphopantothenoyl)-L-cysteine + AMP + H+ + Diphosphate in the cytosol. 4'-Phosphopantothenate:L-cysteine ligase (EC 6.3.2.5), encoded by WP_079243536.1.

Translation
- Alpha-D-Ribose 5-phosphate + Uracil → H2O + Pseudouridine 5 phosphate in the cytosol. Pseudouridylate synthase, no gene assigned.

Pyridoxine Metabolism
- 2 Hydrogen peroxide + Pyridoxamine → 2 H2O + Ammonium + 0.5 O2 + Pyridoxal in the cytosol. Pyridoxal oxidase (EC 1.4.3.5), encoded by WP_034696874.1.

Phosphate and sulfur
- 3 H2O + Hydrogen sulfide + 3 NADP+ ⇌ 5 H+ + 3 NADPH + Sulfite in the cytosol. Sulfite reductase  NADPH2 (EC 1.8.1.2), encoded by WP_079241738.1 or WP_079241739.1.

PEP-dependent transporter
- Phosphoenolpyruvate [cytosol] + Tagatose [extracellular space] → Pyruvate [cytosol] + D-Tagatose 6-phosphate [cytosol]. TGTpts, no gene assigned.

Thiamine metabolism
- ATP + Thiamin → AMP + H+ + Thiamine diphosphate in the cytosol. Thiamine diphosphokinase (EC 2.7.6.2), encoded by WP_079242889.1.

Aminosugar metabolism
- UDP-N-acetyl-D-glucosamine ⇌ UDP-N-acetyl-D-galactosamine in the cytosol. UDP-N-acetylglucosamine 4-epimerase (EC 5.1.3.2, 5.1.3.7), encoded by WP_079241190.1.

Cell Wall/Membrane/Envelope Metabolism
- Phosphoenolpyruvate + UDP-N-acetyl-D-glucosamine → Phosphate + UDP-N-acetyl-3-O-(1-carboxyvinyl)-D-glucosamine in the cytosol. UDP-N-acetylglucosamine 1-carboxyvinyltransferase, encoded by WP_079243057.1.

UREA CYCLE
- H2O + 2 H+ + Urea → CO2 + 2 Ammonium in the cytosol. Urease (EC 3.5.1.5), encoded by WP_034697260.1 or WP_079242527.1 or (WP_034697260.1 and WP_079242530.1) or (WP_034697252.1 and WP_079242527.1 and WP_079242528.1 and WP_079242530.1 and WP_079242531.1 and WP_079243961.1).